Cell Envelope Biosynthesis in an organism or community that the file does not name
Subsystem of 1101 (emmaatlls/git_repository_emma), a genome-scale metabolic model of an organism or community that the file does not name. It holds 47 reactions and 46 genes.
The model file names no subsystems; reactions are grouped by the subsystem or pathway that their identifiers have in BiGG, VMH, KEGG or MetaCyc, so a group may be only a fragment of its pathway.

1. 3-hydroxyacyl-[acyl-carrier-protein] dehydratase (n-C14:0), EC 2.3.1.-, 2.3.1.85, 2.3.1.86, 4.2.1.59, 4.2.1.61
   (R)-3-Hydroxytetradecanoyl-[acyl-carrier protein] -> H2O + Trans-Tetradec-2-enoyl-[acyl-carrier protein]  (cytosol)
   Genes: HAOEBK_02483 or HAOEBK_03828 or HAOEBK_04238

2. Enoyl-[acyl-carrier-protein] reductase (NADH) (n-C14:0), EC 2.3.1.-
   H+ + NADH + Trans-Tetradec-2-enoyl-[acyl-carrier protein] -> Myristoyl-ACP (n-C14:0ACP) + NAD+  (cytosol)
   Genes: HAOEBK_02481 or HAOEBK_02896

3. Enoyl-[acyl-carrier-protein] reductase (NADPH) (n-C14:0), EC 2.3.1.86
   H+ + NADPH + Trans-Tetradec-2-enoyl-[acyl-carrier protein] -> Myristoyl-ACP (n-C14:0ACP) + NADP+  (cytosol)
   Genes: HAOEBK_02481 or HAOEBK_02896

4. 3-oxoacyl-[acyl-carrier-protein] reductase (n-C4:0), EC 1.1.1.100
   Acetoacetyl-ACP + H+ + NADPH <-> (3R)-3-Hydroxyacyl-[acyl-carrier protein] + NADP+  (cytosol)
   Genes: HAOEBK_00356 or HAOEBK_01675 or HAOEBK_02806 or HAOEBK_03306

5. 3-hydroxyacyl-[acyl-carrier-protein] dehydratase (n-C4:0), EC 4.2.1.58
   (3R)-3-Hydroxyacyl-[acyl-carrier protein] -> But-2-enoyl-[acyl-carrier protein] + H2O  (cytosol)
   Genes: HAOEBK_02483 or HAOEBK_03828 or HAOEBK_04238

6. D-alanine-D-alanine ligase (reversible), EC 6.3.2.4
   2 D-Alanine + ATP <-> ADP + D-Alanyl-D-alanine + H+ + Phosphate  (cytosol)
   Genes: HAOEBK_04464

7. UDP-N-acetylmuramoyl-L-alanyl-D-glutamyl-meso-2,6-diaminopimeloyl-D-alanyl-D-alanine synthetase, EC 6.3.2.10
   D-Alanyl-D-alanine + ATP + UDP-N-acetylmuramoyl-L-alanyl-D-gamma-glutamyl-meso-2,6-diaminopimelate -> ADP + H+ + Phosphate + UDP-N-acetylmuramoyl-L-alanyl-D-glutamyl-meso-2,6-diaminopimeloyl-D-alanyl-D-alanine  (cytosol)
   Genes: HAOEBK_04474

8. Phospho-N-acetylmuramoyl-pentapeptide-transferase (meso-2,6-diaminopimelate), EC 2.7.8.13
   Undecaprenyl phosphate + UDP-N-acetylmuramoyl-L-alanyl-D-glutamyl-meso-2,6-diaminopimeloyl-D-alanyl-D-alanine -> Undecaprenyl-diphospho-N-acetylmuramoyl-L-alanyl-D-glutamyl-meso-2,6-diaminopimeloyl-D-alanyl-D-alanine + UMP  (cytosol)
   Genes: HAOEBK_04473

9. UDP-N-acetylglucosamine-N-acetylmuramyl-(pentapeptide)pyrophosphoryl-undecaprenol N-acetylglucosamine transferase, EC 2.4.1.227
   UDP-N-acetyl-D-glucosamine + Undecaprenyl-diphospho-N-acetylmuramoyl-L-alanyl-D-glutamyl-meso-2,6-diaminopimeloyl-D-alanyl-D-alanine -> H+ + Undecaprenyl-diphospho-N-acetylmuramoyl-(N-acetylglucosamine)-L-ala-D-glu-meso-2,6-diaminopimeloyl-D-ala-D-ala + UDP  (cytosol)
   Genes: HAOEBK_04470

10. Fatty-acid-CoA ligase (decanoate transport via vectoral Co-A coupling)
   ATP [cytosol] + CoA [cytosol] + Decanoate (n-C10:0) [periplasm] + H+ [periplasm] -> AMP [cytosol] + Decanoyl-CoA (n-C10:0CoA) [cytosol] + H+ [cytosol] + Diphosphate [cytosol]
   Genes: HAOEBK_02322 or HAOEBK_05556 or HAOEBK_05963

11. Fatty-acid-CoA thioesterase (decanoate), EC 3.1.2.2
   Decanoyl-CoA (n-C10:0CoA) + H2O -> CoA + Decanoate (n-C10:0) + H+  (cytosol)
   Genes: HAOEBK_05697

12. Fatty-acid-CoA ligase (dodecanoate transport via vectoral Co-A coupling)
   ATP [cytosol] + CoA [cytosol] + Dodecanoate (n-C12:0) [periplasm] + H+ [periplasm] -> AMP [cytosol] + Dodecanoyl-CoA (n-C12:0CoA) [cytosol] + H+ [cytosol] + Diphosphate [cytosol]
   Genes: HAOEBK_02322 or HAOEBK_05556 or HAOEBK_05963

13. Fatty-acid-CoA thioesterase (dodecanoate), EC 3.1.2.2
   Dodecanoyl-CoA (n-C12:0CoA) + H2O -> CoA + Dodecanoate (n-C12:0) + H+  (cytosol)
   Genes: HAOEBK_05697

14. Fatty-acid-CoA ligase (tetradecanoate transport via vectoral Co-A coupling)
   ATP [cytosol] + CoA [cytosol] + H+ [periplasm] + Tetradecanoate (n-C14:0) [periplasm] -> AMP [cytosol] + H+ [cytosol] + Diphosphate [cytosol] + Tetradecanoyl-CoA (n-C14:0CoA) [cytosol]
   Genes: HAOEBK_02322 or HAOEBK_05556 or HAOEBK_05963

15. Fatty-acid-CoA thioesterase (tetradecanoate), EC 3.1.2.2
   H2O + Tetradecanoyl-CoA (n-C14:0CoA) -> CoA + H+ + Tetradecanoate (n-C14:0)  (cytosol)
   Genes: HAOEBK_05272 or HAOEBK_05697

16. Acyl-[acyl-carrier-protein] synthetase (n-C14:0), EC 6.2.1.20
   Acyl carrier protein + ATP + Tetradecanoate (n-C14:0) -> AMP + Myristoyl-ACP (n-C14:0ACP) + Diphosphate  (cytosol)
   Genes: HAOEBK_00615

17. Fatty-acid-CoA ligase (tetradecenoate transport via vectoral Co-A coupling)
   ATP [cytosol] + CoA [cytosol] + H+ [periplasm] + Tetradecenoate (n-C14:1) [periplasm] -> AMP [cytosol] + H+ [cytosol] + Diphosphate [cytosol] + Tetradecenoyl-CoA (n-C14:1CoA) [cytosol]
   Genes: HAOEBK_02322 or HAOEBK_05556 or HAOEBK_05963

18. Fatty-acid-CoA thioesterase (tetradecenoate)
   H2O + Tetradecenoyl-CoA (n-C14:1CoA) -> CoA + H+ + Tetradecenoate (n-C14:1)  (cytosol)
   Genes: HAOEBK_05697

19. Fatty-acid-CoA ligase (hexadecanoate transport via vectoral Co-A coupling)
   ATP [cytosol] + CoA [cytosol] + H+ [periplasm] + Hexadecanoate (n-C16:0) [periplasm] -> AMP [cytosol] + H+ [cytosol] + Palmitoyl-CoA (n-C16:0CoA) [cytosol] + Diphosphate [cytosol]
   Genes: HAOEBK_02322 or HAOEBK_05556 or HAOEBK_05963

20. Fatty-acid-CoA thioesterase (hexadecanoate), EC 3.1.2.2, 3.1.2.22
   H2O + Palmitoyl-CoA (n-C16:0CoA) -> CoA + H+ + Hexadecanoate (n-C16:0)  (cytosol)
   Genes: HAOEBK_05272 or HAOEBK_05697

21. Acyl-[acyl-carrier-protein] synthetase  (n-C16:0), EC 6.2.1.20
   Acyl carrier protein + ATP + Hexadecanoate (n-C16:0) -> AMP + Palmitoyl-ACP (n-C16:0ACP) + Diphosphate  (cytosol)
   Genes: HAOEBK_00615

22. Fatty-acid-CoA ligase (hexadecenoate transport via vectoral Co-A coupling)
   ATP [cytosol] + CoA [cytosol] + H+ [periplasm] + Hexadecenoate (n-C16:1) [periplasm] -> AMP [cytosol] + H+ [cytosol] + Hexadecenoyl-CoA (n-C16:1CoA) [cytosol] + Diphosphate [cytosol]
   Genes: HAOEBK_02322 or HAOEBK_05556 or HAOEBK_05963

23. Fatty-acid-CoA thioesterase (hexadecenoate)
   H2O + Hexadecenoyl-CoA (n-C16:1CoA) -> CoA + H+ + Hexadecenoate (n-C16:1)  (cytosol)
   Genes: HAOEBK_05272 or HAOEBK_05697

24. Fatty-acid-CoA ligase (octadecanoate transport via vectoral Co-A coupling)
   ATP [cytosol] + CoA [cytosol] + H+ [periplasm] + Octadecanoate (n-C18:0) [periplasm] -> AMP [cytosol] + H+ [cytosol] + Diphosphate [cytosol] + Stearoyl-CoA (n-C18:0CoA) [cytosol]
   Genes: HAOEBK_02322 or HAOEBK_05556 or HAOEBK_05963

25. Fatty-acid-CoA thioesterase (octadecanoate), EC 3.1.2.2
   H2O + Stearoyl-CoA (n-C18:0CoA) -> CoA + H+ + Octadecanoate (n-C18:0)  (cytosol)
   Genes: HAOEBK_05697

26. Fatty-acid-CoA ligase (octadecenoate transport via vectoral Co-A coupling)
   ATP [cytosol] + CoA [cytosol] + H+ [periplasm] + Octadecenoate (n-C18:1) [periplasm] -> AMP [cytosol] + H+ [cytosol] + Octadecenoyl-CoA (n-C18:1CoA) [cytosol] + Diphosphate [cytosol]
   Genes: HAOEBK_02322 or HAOEBK_05556 or HAOEBK_05963

27. Fatty-acid-CoA thioesterase (octadecenoate)
   H2O + Octadecenoyl-CoA (n-C18:1CoA) -> CoA + H+ + Octadecenoate (n-C18:1)  (cytosol)
   Genes: HAOEBK_05697

28. Acyl-[acyl-carrier-protein] synthetase  (n-C18:1)
   Acyl carrier protein + ATP + Octadecenoate (n-C18:1) -> AMP + Cis-octadec-11-enoyl-[acyl-carrier protein] (n-C18:1) + Diphosphate  (cytosol)
   Genes: HAOEBK_00615

29. Fatty-acid-CoA ligase (hexanoate transport via vectoral Co-A coupling)
   ATP [cytosol] + CoA [cytosol] + H+ [periplasm] + Hexanoate (n-C6:0) [periplasm] -> AMP [cytosol] + H+ [cytosol] + Hexanoyl-CoA (n-C6:0CoA) [cytosol] + Diphosphate [cytosol]
   Genes: HAOEBK_02322 or HAOEBK_05556 or HAOEBK_05963

30. Fatty-acid-CoA thioesterase (hexanoate)
   H2O + Hexanoyl-CoA (n-C6:0CoA) -> CoA + H+ + Hexanoate (n-C6:0)  (cytosol)
   Genes: HAOEBK_05697

31. Fatty-acid-CoA ligase (octanoate transport via vectoral Co-A coupling)
   ATP [cytosol] + CoA [cytosol] + H+ [periplasm] + Octanoate (n-C8:0) [periplasm] -> AMP [cytosol] + H+ [cytosol] + Octanoyl-CoA (n-C8:0CoA) [cytosol] + Diphosphate [cytosol]
   Genes: HAOEBK_02322 or HAOEBK_05556 or HAOEBK_05963

32. Fatty-acid-CoA thioesterase (octanoate)
   H2O + Octanoyl-CoA (n-C8:0CoA) -> CoA + H+ + Octanoate (n-C8:0)  (cytosol)
   Genes: HAOEBK_05697

33. Glucosamine-1-phosphate N-acetyltransferase, EC 2.3.1.157, 2.3.1.4
   Acetyl-CoA + D-Glucosamine 1-phosphate -> N-Acetyl-D-glucosamine 1-phosphate + CoA + H+  (cytosol)
   Genes: HAOEBK_03917

34. UDP-N-acetylglucosamine diphosphorylase, EC 2.7.7.23
   N-Acetyl-D-glucosamine 1-phosphate + H+ + UTP -> Diphosphate + UDP-N-acetyl-D-glucosamine  (cytosol)
   Genes: HAOEBK_03917

35. UDP-N-acetylglucosamine 1-carboxyvinyltransferase, EC 2.5.1.7
   Phosphoenolpyruvate + UDP-N-acetyl-D-glucosamine -> Phosphate + UDP-N-acetyl-3-O-(1-carboxyvinyl)-D-glucosamine  (cytosol)
   Genes: HAOEBK_02425

36. UDP-N-acetylenolpyruvoylglucosamine reductase, EC 1.3.1.98
   H+ + NADPH + UDP-N-acetyl-3-O-(1-carboxyvinyl)-D-glucosamine -> NADP+ + UDP-N-acetylmuramate  (cytosol)
   Genes: HAOEBK_02758 or HAOEBK_04468

37. UDP-N-acetylmuramoyl-L-alanine synthetase, EC 6.3.2.8
   L-Alanine + ATP + UDP-N-acetylmuramate -> ADP + H+ + Phosphate + UDP-N-acetylmuramoyl-L-alanine  (cytosol)
   Genes: HAOEBK_04469

38. UDP-N-acetylmuramoyl-L-alanyl-D-glutamate synthetase, EC 6.3.2.9
   ATP + D-Glutamate + UDP-N-acetylmuramoyl-L-alanine -> ADP + H+ + Phosphate + UDP-N-acetylmuramoyl-L-alanyl-D-glutamate  (cytosol)
   Genes: HAOEBK_04472

39. UDP-N-acetylmuramoyl-L-alanyl-D-glutamyl-meso-2,6-diaminopimelate synthetase, EC 6.3.2.13
   Meso-2,6-Diaminoheptanedioate + ATP + UDP-N-acetylmuramoyl-L-alanyl-D-glutamate -> ADP + H+ + Phosphate + UDP-N-acetylmuramoyl-L-alanyl-D-gamma-glutamyl-meso-2,6-diaminopimelate  (cytosol)
   Genes: HAOEBK_04475

40. UTP-glucose-1-phosphate uridylyltransferase (irreversible), EC 2.7.7.64, 2.7.7.9
   D-Glucose 1-phosphate + H+ + UTP -> Diphosphate + UDPglucose  (cytosol)
   Genes: HAOEBK_01470 or HAOEBK_05089

41. Glutamine-fructose-6-phosphate transaminase, EC 2.6.1.16
   D-Fructose 6-phosphate + L-Glutamine -> D-Glucosamine 6-phosphate + L-Glutamate  (cytosol)
   Genes: HAOEBK_01394 or HAOEBK_03916 or HAOEBK_04436

42. Phosphoglucosamine mutase, EC 5.4.2.10
   D-Glucosamine 1-phosphate <-> D-Glucosamine 6-phosphate  (cytosol)
   Genes: HAOEBK_05016

43. Glutamate racemase, EC 5.1.1.3
   D-Glutamate <-> L-Glutamate  (cytosol)
   Genes: HAOEBK_01678 or HAOEBK_01703 or HAOEBK_03649

44. Myo-inositol 1-phosphatase, EC 3.1.3.25
   H2O + 1D-myo-Inositol 1-phosphate -> Myo-Inositol + Phosphate  (cytosol)
   Genes: HAOEBK_01393 or HAOEBK_01552 or HAOEBK_01912 or HAOEBK_03655 or HAOEBK_04610 or HAOEBK_05059

45. Undecaprenyl-diphosphatase
   H2O + Undecaprenyl diphosphate -> H+ + Phosphate + Undecaprenyl phosphate  (cytosol)
   Genes: HAOEBK_02193

46. GDP-mannose phyrophosphatase, EC 3.6.1.-, 3.6.1.21
   GDP-D-mannose + H2O -> GMP + 2 H+ + D-Mannose 1-phosphate  (cytosol)
   Genes: HAOEBK_03357

47. Mannose-1-phosphate guanylyltransferase (GDP), EC 2.7.7.22
   GDP + H+ + D-Mannose 1-phosphate -> GDP-D-mannose + Phosphate  (cytosol)
   Genes: HAOEBK_01356 or HAOEBK_05577 or HAOEBK_05903

Genes: HAOEBK_02483, HAOEBK_03828, HAOEBK_04238, HAOEBK_00356, HAOEBK_01675, HAOEBK_02806, HAOEBK_03306, HAOEBK_00615, HAOEBK_04464, HAOEBK_02481, HAOEBK_02896, HAOEBK_05697, HAOEBK_05272, HAOEBK_02322, HAOEBK_05556, HAOEBK_05963, HAOEBK_03917, HAOEBK_01470, HAOEBK_05089, HAOEBK_03357, HAOEBK_01394, HAOEBK_03916, HAOEBK_04436, HAOEBK_01678, HAOEBK_01703, HAOEBK_03649, HAOEBK_01356, HAOEBK_05577, HAOEBK_05903, HAOEBK_01393, HAOEBK_01552, HAOEBK_01912, HAOEBK_03655, HAOEBK_04610, HAOEBK_05059, HAOEBK_04473, HAOEBK_05016, HAOEBK_04475, HAOEBK_02425, HAOEBK_04470, HAOEBK_04472, HAOEBK_04469, HAOEBK_02758, HAOEBK_04468, HAOEBK_02193, HAOEBK_04474